A KEGG organism pathway
Organism: Pseudarthrobacter sulfonivorans (Prokaryotes > Bacteria > Actinomycetota > Pseudarthrobacter) (part 1 of 3)
Projected from a reference pathway through KEGG orthologs, so not all of it need apply to this organism.

Reaction sequence 1:
(1) Pyruvate <=> (S)-2-Acetolactate. (S)-2-Acetolactate + CO2 <=> 2 Pyruvate (R00226, EC 2.2.1.6). Catalysed by acetolactate synthase I/II/III large subunit: AU252_01025, AU252_01175, AU252_05855, AU252_12450, AU252_12760, AU252_13855, AU252_19110, AU252_22320; acetolactate synthase I/III small subunit: AU252_19115.
(2) (S)-2-Acetolactate <=> 3-Hydroxy-3-methyl-2-oxobutanoic acid (R05071, EC 1.1.1.86). Catalysed by ketol-acid reductoisomerase: AU252_19120.
(3) 3-Hydroxy-3-methyl-2-oxobutanoic acid <=> (R)-2,3-Dihydroxy-3-methylbutanoate. (R)-2,3-Dihydroxy-3-methylbutanoate + NADP+ <=> 3-Hydroxy-3-methyl-2-oxobutanoic acid + NADPH + H+ (R04440, EC 1.1.1.86). Catalysed by ketol-acid reductoisomerase: AU252_19120.
  Alternative to steps 2-3: (S)-2-Acetolactate => (R)-2,3-Dihydroxy-3-methylbutanoate. (R)-2,3-Dihydroxy-3-methylbutanoate + NADP+ <=> (S)-2-Acetolactate + NADPH + H+ (R04439, EC 1.1.1.86). Catalysed by ketol-acid reductoisomerase: AU252_19120.
(4) (R)-2,3-Dihydroxy-3-methylbutanoate <=> 3-Methyl-2-oxobutanoic acid. (R)-2,3-Dihydroxy-3-methylbutanoate <=> 3-Methyl-2-oxobutanoic acid + H2O (R04441, EC 4.2.1.9). Catalysed by dihydroxy-acid dehydratase: AU252_19105.
(5) 3-Methyl-2-oxobutanoic acid <=> L-Valine. L-Valine + 2-Oxoglutarate <=> 3-Methyl-2-oxobutanoic acid + L-Glutamate (R01214, EC 2.6.1.42). Catalysed by branched-chain amino acid aminotransferase: AU252_19160.
(6) New starting compound: 2-Oxobutanoate <=> (S)-2-Aceto-2-hydroxybutanoate. Pyruvate + 2-Oxobutanoate <=> (S)-2-Aceto-2-hydroxybutanoate + CO2 (R08648, EC 2.2.1.6). Catalysed by acetolactate synthase I/II/III large subunit: AU252_01025, AU252_01175, AU252_05855, AU252_12450, AU252_12760, AU252_13855, AU252_19110, AU252_22320; acetolactate synthase I/III small subunit: AU252_19115.
(7) (S)-2-Aceto-2-hydroxybutanoate <=> (R)-3-Hydroxy-3-methyl-2-oxopentanoate (R05069, EC 1.1.1.86). Catalysed by ketol-acid reductoisomerase: AU252_19120.
(8) (R)-3-Hydroxy-3-methyl-2-oxopentanoate <=> (R)-2,3-Dihydroxy-3-methylpentanoate. (R)-2,3-Dihydroxy-3-methylpentanoate + NADP+ <=> (R)-3-Hydroxy-3-methyl-2-oxopentanoate + NADPH + H+ (R05068, EC 1.1.1.86). Catalysed by ketol-acid reductoisomerase: AU252_19120.
(9) (R)-2,3-Dihydroxy-3-methylpentanoate <=> (S)-3-Methyl-2-oxopentanoic acid. (R)-2,3-Dihydroxy-3-methylpentanoate <=> (S)-3-Methyl-2-oxopentanoic acid + H2O (R05070, EC 4.2.1.9). Catalysed by dihydroxy-acid dehydratase: AU252_19105.
(10) (S)-3-Methyl-2-oxopentanoic acid <=> L-Isoleucine. L-Isoleucine + 2-Oxoglutarate <=> (S)-3-Methyl-2-oxopentanoic acid + L-Glutamate (R02199, EC 2.6.1.42). Catalysed by branched-chain amino acid aminotransferase: AU252_19160.

Reaction sequence 2:
(1) 5-Phospho-alpha-D-ribose 1-diphosphate <=> 1-(5-Phospho-D-ribosyl)-ATP. 1-(5-Phospho-D-ribosyl)-ATP + Diphosphate <=> ATP + 5-Phospho-alpha-D-ribose 1-diphosphate (R01071, EC 2.4.2.17). Catalysed by ATP phosphoribosyltransferase: AU252_01970.
(2) 1-(5-Phospho-D-ribosyl)-ATP <=> Phosphoribosyl-AMP. 1-(5-Phospho-D-ribosyl)-ATP + H2O <=> Phosphoribosyl-AMP + Diphosphate (R04035, EC 3.6.1.31). Catalysed by phosphoribosyl-ATP pyrophosphohydrolase: hisE (AU252_01975).
(3) Phosphoribosyl-AMP <=> 5-(5-Phospho-D-ribosylaminoformimino)-1-(5-phosphoribosyl)-imidazole-4-carboxamide. Phosphoribosyl-AMP + H2O <=> 5-(5-Phospho-D-ribosylaminoformimino)-1-(5-phosphoribosyl)-imidazole-4-carboxamide (R04037, EC 3.5.4.19). Catalysed by phosphoribosyl-AMP cyclohydrolase: AU252_01955.
(4) 5-(5-Phospho-D-ribosylaminoformimino)-1-(5-phosphoribosyl)-imidazole-4-carboxamide <=> N-(5'-Phospho-D-1'-ribulosylformimino)-5-amino-1-(5''-phospho-D-ribosyl)-4-imidazolecarboxamide (R04640, EC 5.3.1.16). Catalysed by phosphoribosyl isomerase A: AU252_03030.
(5) N-(5'-Phospho-D-1'-ribulosylformimino)-5-amino-1-(5''-phospho-D-ribosyl)-4-imidazolecarboxamide <=> D-erythro-1-(Imidazol-4-yl)glycerol 3-phosphate. N-(5'-Phospho-D-1'-ribulosylformimino)-5-amino-1-(5''-phospho-D-ribosyl)-4-imidazolecarboxamide + L-Glutamine <=> D-erythro-1-(Imidazol-4-yl)glycerol 3-phosphate + 1-(5'-Phosphoribosyl)-5-amino-4-imidazolecarboxamide + L-Glutamate (R04558, EC 4.3.2.10). Catalysed by imidazole glycerol-phosphate synthase subunit HisF: AU252_01965; imidazole glycerol-phosphate synthase subunit HisH: AU252_03035.
(6) D-erythro-1-(Imidazol-4-yl)glycerol 3-phosphate <=> 3-(Imidazol-4-yl)-2-oxopropyl phosphate. D-erythro-1-(Imidazol-4-yl)glycerol 3-phosphate <=> 3-(Imidazol-4-yl)-2-oxopropyl phosphate + H2O (R03457, EC 4.2.1.19). Catalysed by imidazoleglycerol-phosphate dehydratase: AU252_03040.
(7) 3-(Imidazol-4-yl)-2-oxopropyl phosphate <=> L-Histidinol phosphate. L-Histidinol phosphate + 2-Oxoglutarate <=> 3-(Imidazol-4-yl)-2-oxopropyl phosphate + L-Glutamate (R03243, EC 2.6.1.9). Catalysed by histidinol-phosphate aminotransferase: AU252_03045, AU252_05230, AU252_10875.
(8) L-Histidinol phosphate <=> L-Histidinol. L-Histidinol phosphate + H2O <=> L-Histidinol + Orthophosphate (R03013, EC 3.1.3.15). Catalysed by histidinol-phosphatase: AU252_18490.
(9) L-Histidinol <=> L-Histidinal. L-Histidinol + NAD+ <=> L-Histidinal + NADH + H+ (R03012, EC 1.1.1.23). Catalysed by histidinol dehydrogenase: AU252_02440.
(10) L-Histidinal <=> L-Histidine. L-Histidinal + H2O + NAD+ <=> L-Histidine + NADH + H+ (R01163, EC 1.1.1.23). Catalysed by histidinol dehydrogenase: AU252_02440.

Reaction sequence 3:
(1) L-Glutamyl-tRNA(Glu) <=> (S)-4-Amino-5-oxopentanoate. L-Glutamyl-tRNA(Glu) + NADPH + H+ <=> (S)-4-Amino-5-oxopentanoate + tRNA(Glu) + NADP+ (R04109, EC 1.2.1.70). Catalysed by glutamyl-tRNA reductase: AU252_17905.
(2) (S)-4-Amino-5-oxopentanoate <=> 5-Aminolevulinate. 5-Aminolevulinate <=> (S)-4-Amino-5-oxopentanoate (R02272, EC 5.4.3.8). Catalysed by glutamate-1-semialdehyde 2,1-aminomutase: AU252_17955.
(3) 5-Aminolevulinate <=> Porphobilinogen. 2 5-Aminolevulinate <=> Porphobilinogen + 2 H2O (R00036, EC 4.2.1.24). Catalysed by porphobilinogen synthase: AU252_17945.
(4) Porphobilinogen <=> Hydroxymethylbilane. 4 Porphobilinogen + H2O <=> Hydroxymethylbilane + 4 Ammonia (R00084, EC 2.5.1.61). Catalysed by hydroxymethylbilane synthase: AU252_17935.
(5) Hydroxymethylbilane <=> Uroporphyrinogen III. Hydroxymethylbilane <=> Uroporphyrinogen III + H2O (R03165, EC 4.2.1.75). Catalysed by uroporphyrinogen-III synthase: AU252_03955, AU252_17940.
(6) Uroporphyrinogen III <=> Precorrin 2. 2 S-Adenosyl-L-methionine + Uroporphyrinogen III <=> 2 S-Adenosyl-L-homocysteine + Precorrin 2 (R03194, EC 2.1.1.107). Catalysed by uroporphyrin-III C-methyltransferase / precorrin-2 dehydrogenase / sirohydrochlorin ferrochelatase: AU252_16065; uroporphyrin-III C-methyltransferase: AU252_03950.
(7) Precorrin 2 <=> Sirohydrochlorin. Precorrin 2 + NAD+ <=> Sirohydrochlorin + NADH + H+ (R03947, EC 1.3.1.76). Catalysed by uroporphyrin-III C-methyltransferase / precorrin-2 dehydrogenase / sirohydrochlorin ferrochelatase: AU252_16065.
(8) Sirohydrochlorin <=> Siroheme. Siroheme + 2 H+ <=> Fe2+ + Sirohydrochlorin (R02864, EC 4.99.1.4). Catalysed by uroporphyrin-III C-methyltransferase / precorrin-2 dehydrogenase / sirohydrochlorin ferrochelatase: AU252_16065.

Reaction sequence 4 (genes listed for only part of it):
(1) Phosphoenolpyruvate + D-Erythrose 4-phosphate <=> 2-Dehydro-3-deoxy-D-arabino-heptonate 7-phosphate. Phosphoenolpyruvate + D-Erythrose 4-phosphate + H2O <=> 2-Dehydro-3-deoxy-D-arabino-heptonate 7-phosphate + Orthophosphate (R01826, EC 2.5.1.54). Catalysed by 3-deoxy-7-phosphoheptulonate synthase: AU252_02595, AU252_14800.
(2) 2-Dehydro-3-deoxy-D-arabino-heptonate 7-phosphate <=> 3-Dehydroquinate. 2-Dehydro-3-deoxy-D-arabino-heptonate 7-phosphate <=> 3-Dehydroquinate + Orthophosphate (R03083, EC 4.2.3.4). Catalysed by 3-dehydroquinate synthase: AU252_20930.
(3) 3-Dehydroquinate <=> 3-Dehydroshikimate. 3-Dehydroquinate <=> 3-Dehydroshikimate + H2O (R03084, EC 4.2.1.10). Catalysed by 3-dehydroquinate dehydratase II: AU252_14380.
(4) 3-Dehydroshikimate <=> Shikimate. Reaction R02413. No gene is listed for this step.
(5) Shikimate <=> Shikimate 3-phosphate. ATP + Shikimate <=> ADP + Shikimate 3-phosphate (R02412, EC 2.7.1.71). Catalysed by shikimate kinase: AU252_20925.
(6) Shikimate 3-phosphate <=> 5-O-(1-Carboxyvinyl)-3-phosphoshikimate. Phosphoenolpyruvate + Shikimate 3-phosphate <=> Orthophosphate + 5-O-(1-Carboxyvinyl)-3-phosphoshikimate (R03460, EC 2.5.1.19). Catalysed by 3-phosphoshikimate 1-carboxyvinyltransferase: AU252_18500.
(7) 5-O-(1-Carboxyvinyl)-3-phosphoshikimate <=> Chorismate. 5-O-(1-Carboxyvinyl)-3-phosphoshikimate <=> Chorismate + Orthophosphate (R01714, EC 4.2.3.5). Catalysed by chorismate synthase: AU252_20920.

Reaction sequence 5:
(1) L-Aspartate <=> 4-Phospho-L-aspartate. ATP + L-Aspartate <=> ADP + 4-Phospho-L-aspartate (R00480, EC 2.7.2.4). Catalysed by aspartate kinase: AU252_07410.
(2) 4-Phospho-L-aspartate <=> L-Aspartate 4-semialdehyde. L-Aspartate 4-semialdehyde + Orthophosphate + NADP+ <=> 4-Phospho-L-aspartate + NADPH + H+ (R02291, EC 1.2.1.11). Catalysed by aspartate-semialdehyde dehydrogenase: AU252_16600.
(3) L-Aspartate 4-semialdehyde <=> L-Homoserine. L-Homoserine + NAD+ <=> L-Aspartate 4-semialdehyde + NADH + H+ (R01773, EC 1.1.1.3). Catalysed by homoserine dehydrogenase: AU252_18650. Alternatively: L-Homoserine + NADP+ <=> L-Aspartate 4-semialdehyde + NADPH + H+ (R01775, EC 1.1.1.3). Catalysed by homoserine dehydrogenase: AU252_18650.
(4) L-Homoserine <=> O-Phospho-L-homoserine. ATP + L-Homoserine <=> ADP + O-Phospho-L-homoserine (R01771, EC 2.7.1.39). Catalysed by homoserine kinase: AU252_18660.
(5) O-Phospho-L-homoserine <=> L-Threonine. O-Phospho-L-homoserine + H2O <=> L-Threonine + Orthophosphate (R01466, EC 4.2.3.1). Catalysed by threonine synthase: AU252_09735, AU252_18655.

Reaction sequence 6:
(1) L-Valine <=> 3-Methyl-2-oxobutanoic acid. Reaction R01214 (AU252_19160), as in step 5 of reaction sequence 1.
(2) 3-Methyl-2-oxobutanoic acid <=> 2-Dehydropantoate. 5,10-Methylenetetrahydrofolate + 3-Methyl-2-oxobutanoic acid + H2O <=> Tetrahydrofolate + 2-Dehydropantoate (R01226, EC 2.1.2.11). Catalysed by 3-methyl-2-oxobutanoate hydroxymethyltransferase: AU252_02420.
(3) 2-Dehydropantoate <=> (R)-Pantoate. (R)-Pantoate + NADP+ <=> 2-Dehydropantoate + NADPH + H+ (R02472, EC 1.1.1.169). Catalysed by 2-dehydropantoate 2-reductase: AU252_05280.
(4) New starting compound: L-Aspartate <=> beta-Alanine. L-Aspartate <=> beta-Alanine + CO2 (R00489, EC 4.1.1.11). Catalysed by aspartate 1-decarboxylase: AU252_11585.
(5) (R)-Pantoate + beta-Alanine <=> Pantothenate. ATP + (R)-Pantoate + beta-Alanine <=> AMP + Diphosphate + Pantothenate (R02473, EC 6.3.2.1). Catalysed by pantoate--beta-alanine ligase: AU252_08865.

Reaction sequence 7:
(1) 3-Methyl-2-oxobutanoic acid + Acetyl-CoA <=> alpha-Isopropylmalate. alpha-Isopropylmalate + CoA <=> Acetyl-CoA + 3-Methyl-2-oxobutanoic acid + H2O (R01213, EC 2.3.3.13). Catalysed by 2-isopropylmalate synthase: AU252_21335.
(2) alpha-Isopropylmalate <=> (2R,3S)-3-Isopropylmalate. alpha-Isopropylmalate <=> 2-Isopropylmaleate + H2O (R03968, EC 4.2.1.33). Catalysed by 3-isopropylmalate/(R)-2-methylmalate dehydratase large subunit: AU252_19225; 3-isopropylmalate/(R)-2-methylmalate dehydratase small subunit: AU252_19230. Then: (2R,3S)-3-Isopropylmalate <=> 2-Isopropylmaleate + H2O (R04001, EC 4.2.1.33). Catalysed by 3-isopropylmalate/(R)-2-methylmalate dehydratase large subunit: AU252_19225; 3-isopropylmalate/(R)-2-methylmalate dehydratase small subunit: AU252_19230.
(3) (2R,3S)-3-Isopropylmalate => 4-Methyl-2-oxopentanoate. (2R,3S)-3-Isopropylmalate + NAD+ <=> (2S)-2-Isopropyl-3-oxosuccinate + NADH + H+ (R04426, EC 1.1.1.85). Catalysed by 3-isopropylmalate dehydrogenase: AU252_19155. Then: 4-Methyl-2-oxopentanoate + CO2 <=> (2S)-2-Isopropyl-3-oxosuccinate (R01652). Non-enzymatic.

Reaction sequence 8:
(1) D-Glucose 1-phosphate <=> dTDP-glucose. dTTP + D-Glucose 1-phosphate <=> Diphosphate + dTDP-glucose (R02328, EC 2.7.7.24). Catalysed by glucose-1-phosphate thymidylyltransferase: AU252_18385.
(2) dTDP-glucose <=> dTDP-4-oxo-6-deoxy-D-glucose. dTDP-glucose <=> dTDP-4-oxo-6-deoxy-D-glucose + H2O (R06513, EC 4.2.1.46). Catalysed by dTDP-glucose 4,6-dehydratase: AU252_18380.
(3) dTDP-4-oxo-6-deoxy-D-glucose <=> dTDP-4-dehydro-beta-L-rhamnose (R06514, EC 5.1.3.13). Catalysed by dTDP-4-dehydrorhamnose 3,5-epimerase/reductase: AU252_18375.
(4) dTDP-4-dehydro-beta-L-rhamnose <=> dTDP-L-rhamnose. dTDP-L-rhamnose + NADP+ <=> dTDP-4-dehydro-beta-L-rhamnose + NADPH + H+ (R02777, EC 1.1.1.133). Catalysed by dTDP-4-dehydrorhamnose 3,5-epimerase/reductase: AU252_18375.

Reaction sequence 9:
(1) L-Serine <=> O-Acetyl-L-serine. L-Serine + Acetyl-CoA <=> O-Acetyl-L-serine + CoA (R00586, EC 2.3.1.30). Catalysed by serine O-acetyltransferase: AU252_19560.
(2) O-Acetyl-L-serine + Hydrogen sulfide <=> L-Cysteine. O-Acetyl-L-serine + Hydrogen sulfide <=> L-Cysteine + Acetate (R00897, EC 2.5.1.47). Catalysed by cysteine synthase: AU252_18575, AU252_19565.

Reaction sequence 10 (genes listed for only part of it):
(1) L-Glutamate <=> L-Glutamyl-tRNA(Glu). tRNA(Glu) + L-Glutamate + ATP <=> L-Glutamyl-tRNA(Glu) + Diphosphate + AMP (R05578, EC 6.1.1.17). Catalysed by glutamyl-tRNA synthetase: AU252_11085, AU252_19180.
(2) L-Glutamyl-tRNA(Glu) <=> (S)-4-Amino-5-oxopentanoate. Reaction R04109 (AU252_17905), as in step 1 of reaction sequence 3.
(3) (S)-4-Amino-5-oxopentanoate <=> 5-Aminolevulinate. Reaction R02272 (AU252_17955), as in step 2 of reaction sequence 3.
(4) 5-Aminolevulinate <=> Porphobilinogen. Reaction R00036 (AU252_17945), as in step 3 of reaction sequence 3.
(5) Porphobilinogen <=> Hydroxymethylbilane. Reaction R00084 (AU252_17935), as in step 4 of reaction sequence 3.
(6) Hydroxymethylbilane <=> Uroporphyrinogen III. Reaction R03165 (AU252_03955, AU252_17940), as in step 5 of reaction sequence 3.
(7) Uroporphyrinogen III <=> Coproporphyrinogen III. Uroporphyrinogen III <=> Coproporphyrinogen III + 4 CO2 (R03197, EC 4.1.1.37). Catalysed by uroporphyrinogen decarboxylase: AU252_17910.
(8) Coproporphyrinogen III <=> Protoporphyrinogen IX. Reaction R03220 or R06895. No gene is listed for this step.
(9) Protoporphyrinogen IX <=> Protoporphyrin. Protoporphyrinogen IX + 3 Oxygen <=> Protoporphyrin + 3 Hydrogen peroxide (R03222, EC 1.3.3.4). Catalysed by protoporphyrinogen/coproporphyrinogen III oxidase: AU252_17915.
(10) Protoporphyrin <=> Heme. Protoporphyrin + Fe2+ <=> Heme + 2 H+ (R00310, EC 4.98.1.1). Catalysed by protoporphyrin/coproporphyrin ferrochelatase: AU252_17930.

Reaction sequence 11 (genes listed for only part of it):
(1) D-Glyceraldehyde 3-phosphate + Pyruvate <=> 1-Deoxy-D-xylulose 5-phosphate. Pyruvate + D-Glyceraldehyde 3-phosphate <=> 1-Deoxy-D-xylulose 5-phosphate + CO2 (R05636, EC 2.2.1.7). Catalysed by 1-deoxy-D-xylulose-5-phosphate synthase: AU252_02185.
(2) 1-Deoxy-D-xylulose 5-phosphate <=> 2-C-Methyl-D-erythritol 4-phosphate. 2-C-Methyl-D-erythritol 4-phosphate + NADP+ <=> 1-Deoxy-D-xylulose 5-phosphate + NADPH + H+ (R05688, EC 1.1.1.267). Catalysed by 1-deoxy-D-xylulose-5-phosphate reductoisomerase: AU252_03385.
(3) 2-C-Methyl-D-erythritol 4-phosphate <=> 4-(Cytidine 5'-diphospho)-2-C-methyl-D-erythritol. 2-C-Methyl-D-erythritol 4-phosphate + CTP <=> 4-(Cytidine 5'-diphospho)-2-C-methyl-D-erythritol + Diphosphate (R05633, EC 2.7.7.60). Catalysed by 2-C-methyl-D-erythritol 4-phosphate cytidylyltransferase: AU252_06570.
(4) 4-(Cytidine 5'-diphospho)-2-C-methyl-D-erythritol <=> 2-Phospho-4-(cytidine 5'-diphospho)-2-C-methyl-D-erythritol. 4-(Cytidine 5'-diphospho)-2-C-methyl-D-erythritol + ATP <=> 2-Phospho-4-(cytidine 5'-diphospho)-2-C-methyl-D-erythritol + ADP (R05634, EC 2.7.1.148). Catalysed by 4-diphosphocytidyl-2-C-methyl-D-erythritol kinase: AU252_04060.
(5) 2-Phospho-4-(cytidine 5'-diphospho)-2-C-methyl-D-erythritol <=> 2-C-Methyl-D-erythritol 2,4-cyclodiphosphate. 2-Phospho-4-(cytidine 5'-diphospho)-2-C-methyl-D-erythritol <=> 2-C-Methyl-D-erythritol 2,4-cyclodiphosphate + CMP (R05637, EC 4.6.1.12). Catalysed by 2-C-methyl-D-erythritol 2,4-cyclodiphosphate synthase: AU252_06565.
(6) 2-C-Methyl-D-erythritol 2,4-cyclodiphosphate <=> 1-Hydroxy-2-methyl-2-butenyl 4-diphosphate. 2-C-Methyl-D-erythritol 2,4-cyclodiphosphate + 2 Reduced ferredoxin <=> 1-Hydroxy-2-methyl-2-butenyl 4-diphosphate + H2O + 2 Oxidized ferredoxin (R08689, EC 1.17.7.1). Catalysed by (E)-4-hydroxy-3-methylbut-2-enyl-diphosphate synthase: AU252_03355. Alternatively: 1-Hydroxy-2-methyl-2-butenyl 4-diphosphate + H2O + Oxidized flavodoxin <=> 2-C-Methyl-D-erythritol 2,4-cyclodiphosphate + Reduced flavodoxin (R10859, EC 1.17.7.3). Catalysed by (E)-4-hydroxy-3-methylbut-2-enyl-diphosphate synthase: AU252_03355.
(7) 1-Hydroxy-2-methyl-2-butenyl 4-diphosphate <=> Isopentenyl diphosphate. 1-Hydroxy-2-methyl-2-butenyl 4-diphosphate + 2 Reduced ferredoxin + 2 H+ <=> Isopentenyl diphosphate + 2 Oxidized ferredoxin + H2O (R05884, EC 1.17.7.4). Catalysed by 4-hydroxy-3-methylbut-2-en-1-yl diphosphate reductase: AU252_17605.
(8) Isopentenyl diphosphate <=> Dimethylallyl diphosphate. Reaction R01123. No gene is listed for this step.

Reaction sequence 12 (genes listed for only part of it):
(1) L-Aspartate <=> 4-Phospho-L-aspartate. Reaction R00480 (AU252_07410), as in step 1 of reaction sequence 5.
(2) 4-Phospho-L-aspartate <=> L-Aspartate 4-semialdehyde. Reaction R02291 (AU252_16600), as in step 2 of reaction sequence 5.
(3) L-Aspartate 4-semialdehyde <=> (2S,4S)-4-Hydroxy-2,3,4,5-tetrahydrodipicolinate. L-Aspartate 4-semialdehyde + Pyruvate <=> (2S,4S)-4-Hydroxy-2,3,4,5-tetrahydrodipicolinate + H2O (R10147, EC 4.3.3.7). Catalysed by 4-hydroxy-tetrahydrodipicolinate synthase: AU252_03135, AU252_09200.
(4) (2S,4S)-4-Hydroxy-2,3,4,5-tetrahydrodipicolinate <=> 2,3,4,5-Tetrahydrodipicolinate. 2,3,4,5-Tetrahydrodipicolinate + NAD+ + H2O <=> (2S,4S)-4-Hydroxy-2,3,4,5-tetrahydrodipicolinate + NADH + H+ (R04198, EC 1.17.1.8). Catalysed by 4-hydroxy-tetrahydrodipicolinate reductase: AU252_03160. Alternatively: 2,3,4,5-Tetrahydrodipicolinate + NADP+ + H2O <=> (2S,4S)-4-Hydroxy-2,3,4,5-tetrahydrodipicolinate + NADPH + H+ (R04199, EC 1.17.1.8). Catalysed by 4-hydroxy-tetrahydrodipicolinate reductase: AU252_03160.
(5) 2,3,4,5-Tetrahydrodipicolinate <=> LL-2,6-Diaminoheptanedioate. Reaction R07613. No gene is listed for this step.
(6) LL-2,6-Diaminoheptanedioate <=> meso-2,6-Diaminoheptanedioate (R02735, EC 5.1.1.7). Catalysed by diaminopimelate epimerase: AU252_03075.
(7) meso-2,6-Diaminoheptanedioate <=> L-Lysine. meso-2,6-Diaminoheptanedioate <=> L-Lysine + CO2 (R00451, EC 4.1.1.20). Catalysed by diaminopimelate decarboxylase: AU252_18645.

Reaction sequence 13 (genes listed for only part of it):
(1) Chorismate <=> Isochorismate (R01717, EC 5.4.4.2). Catalysed by menaquinone-specific isochorismate synthase: AU252_15965.
(2) Isochorismate <=> 2-Succinyl-5-enolpyruvyl-6-hydroxy-3-cyclohexene-1-carboxylate. Isochorismate + 2-Oxoglutarate <=> 2-Succinyl-5-enolpyruvyl-6-hydroxy-3-cyclohexene-1-carboxylate + CO2 (R08165, EC 2.2.1.9). Catalysed by 2-succinyl-5-enolpyruvyl-6-hydroxy-3-cyclohexene-1-carboxylate synthase: AU252_15945.
(3) 2-Succinyl-5-enolpyruvyl-6-hydroxy-3-cyclohexene-1-carboxylate <=> (1R,6R)-6-Hydroxy-2-succinylcyclohexa-2,4-diene-1-carboxylate. Reaction R08166. No gene is listed for this step.
(4) (1R,6R)-6-Hydroxy-2-succinylcyclohexa-2,4-diene-1-carboxylate <=> 2-Succinylbenzoate. 2-Succinylbenzoate + H2O <=> (1R,6R)-6-Hydroxy-2-succinylcyclohexa-2,4-diene-1-carboxylate (R04031, EC 4.2.1.113). Catalysed by o-succinylbenzoate synthase: AU252_15935.
(5) 2-Succinylbenzoate <=> 2-Succinylbenzoyl-CoA. ATP + 2-Succinylbenzoate + CoA <=> AMP + Diphosphate + 2-Succinylbenzoyl-CoA (R04030, EC 6.2.1.26). Catalysed by o-succinylbenzoate---CoA ligase: AU252_14920.
(6) 2-Succinylbenzoyl-CoA <=> 1,4-Dihydroxy-2-naphthoyl-CoA. 2-Succinylbenzoyl-CoA <=> 1,4-Dihydroxy-2-naphthoyl-CoA + H2O (R07263, EC 4.1.3.36). Catalysed by naphthoate synthase: AU252_14925.
(7) 1,4-Dihydroxy-2-naphthoyl-CoA <=> 1,4-Dihydroxy-2-naphthoate. Reaction R07262. No gene is listed for this step.
(8) 1,4-Dihydroxy-2-naphthoate + all-trans-Polyprenyl diphosphate <=> Demethylmenaquinol. all-trans-Polyprenyl diphosphate + 1,4-Dihydroxy-2-naphthoate <=> Demethylmenaquinol + Diphosphate + CO2 (R10757, EC 2.5.1.74). Catalysed by 1,4-dihydroxy-2-naphthoate polyprenyltransferase: AU252_14915.
(9) Demethylmenaquinol <=> Menaquinol. Demethylmenaquinol + S-Adenosyl-L-methionine <=> Menaquinol + S-Adenosyl-L-homocysteine (R09736, EC 2.1.1.163). Catalysed by demethylmenaquinone methyltransferase / 2-methoxy-6-polyprenyl-1,4-benzoquinol methylase: AU252_15985.

Reaction sequence 14 (genes listed for only part of it):
(1) D-Ribulose 1,5-bisphosphate <=> 2-Phosphoglycolate + 3-Phospho-D-glycerate. Reaction R03140. No gene is listed for this step.
(2) 2-Phosphoglycolate <=> Glycolate. 2-Phosphoglycolate + H2O <=> Glycolate + Orthophosphate (R01334, EC 3.1.3.18). Catalysed by phosphoglycolate phosphatase: AU252_22045, AU252_22455.
(3) Glycolate + Oxygen <=> Glyoxylate + Hydrogen peroxide (R00475, EC 1.1.3.15). Catalysed by glycolate dehydrogenase FAD-linked subunit: AU252_06485.
(4) Hydrogen peroxide <=> Oxygen. 2 Hydrogen peroxide <=> Oxygen + 2 H2O (R00009, EC 1.11.1.6). Catalysed by catalase: AU252_16260.
(5) From the product of step 3: Glyoxylate + L-Glutamate <=> 2-Oxoglutarate + Glycine. Glycine + 2-Oxoglutarate <=> Glyoxylate + L-Glutamate (R00372, EC 2.6.1.44, 2.6.1.-). Catalysed by alanine-glyoxylate transaminase / serine-glyoxylate transaminase / serine-pyruvate transaminase: AU252_02735; 2-aminoadipate transaminase: AU252_10910, AU252_13840.
  Alternative to step 5: Glyoxylate => Glycine. L-Alanine + Glyoxylate <=> Pyruvate + Glycine (R00369, EC 2.6.1.44, 2.6.1.-). Catalysed by alanine-glyoxylate transaminase / serine-glyoxylate transaminase / serine-pyruvate transaminase: AU252_02735; 2-aminoadipate transaminase: AU252_10910, AU252_13840.
(6) Glycine <=> L-Serine. 5,10-Methylenetetrahydrofolate + Glycine + H2O <=> Tetrahydrofolate + L-Serine (R00945, EC 2.1.2.1). Catalysed by glycine hydroxymethyltransferase: AU252_04525, AU252_09420, AU252_15240.
(7) L-Serine + Glyoxylate <=> Hydroxypyruvate + Glycine (R00588, EC 2.6.1.45). Catalysed by alanine-glyoxylate transaminase / serine-glyoxylate transaminase / serine-pyruvate transaminase: AU252_02735.
(8) Hydroxypyruvate <=> D-Glycerate. Reaction R01388 or R01392. No gene is listed for this step.
(9) D-Glycerate <=> 3-Phospho-D-glycerate. Reaction R01514. No gene is listed for this step.
(10) From the product of step 7: Glycine <=> Ammonia. Glycine + Tetrahydrofolate + NAD+ <=> 5,10-Methylenetetrahydrofolate + Ammonia + CO2 + NADH + H+ (R01221, EC 1.4.1.27). Catalysed by glycine cleavage system P protein (glycine dehydrogenase): AU252_06310, AU252_15225; dihydrolipoyl dehydrogenase: AU252_02335; glycine cleavage system T protein (aminomethyltransferase): AU252_15230; glycine cleavage system H protein: AU252_02660, AU252_15235.

Reaction sequence 15 (genes listed for only part of it):
(1) Acetyl-CoA + Oxaloacetate <=> Citrate. Citrate + CoA <=> Acetyl-CoA + H2O + Oxaloacetate (R00351, EC 2.3.3.1, 2.3.3.5). Catalysed by citrate synthase: gltA (AU252_17710); 2-methylcitrate synthase: AU252_02765.
(2) Citrate <=> cis-Aconitate. Citrate <=> cis-Aconitate + H2O (R01325, EC 4.2.1.3). Catalysed by aconitate hydratase: acnA (AU252_02190).
(3) cis-Aconitate <=> Isocitrate. Isocitrate <=> cis-Aconitate + H2O (R01900, EC 4.2.1.3). Catalysed by aconitate hydratase: acnA.
(4) Isocitrate <=> Glyoxylate. Isocitrate <=> Succinate + Glyoxylate (R00479, EC 4.1.3.1). Catalysed by isocitrate/methylisocitrate lyase: AU252_00960, AU252_07200.
(5) Acetyl-CoA + Glyoxylate <=> (S)-Malate. (S)-Malate + CoA <=> Acetyl-CoA + H2O + Glyoxylate (R00472, EC 2.3.3.9). Catalysed by malate synthase: AU252_00965, AU252_07205, AU252_13685.
(6) (S)-Malate <=> Oxaloacetate. Reaction R00342. No gene is listed for this step.

Reaction sequence 16 (genes listed for only part of it):
(1) D-Glucose 1-phosphate <=> ADP-glucose. ATP + D-Glucose 1-phosphate <=> Diphosphate + ADP-glucose (R00948, EC 2.7.7.27). Catalysed by glucose-1-phosphate adenylyltransferase: AU252_21760.
(2) ADP-glucose <=> Amylose. Reaction R02421. No gene is listed for this step.
(3) Amylose <=> Starch (R02110, EC 2.4.1.18). Catalysed by 1,4-alpha-glucan branching enzyme: AU252_06520.
(4) Starch <=> Maltodextrin. Starch + n H2O <=> (n+1) Maltodextrin (R11261, EC 3.2.1.68). Catalysed by isoamylase: AU252_17200.
(5) Maltodextrin <=> 1-alpha-D-[(1->4)-alpha-D-Glucosyl](n-1)-alpha-D-glucopyranoside (R01824, EC 5.4.99.15). Catalysed by (1->4)-alpha-D-glucan 1-alpha-D-glucosylmutase: AU252_17205.
(6) 1-alpha-D-[(1->4)-alpha-D-Glucosyl](n-1)-alpha-D-glucopyranoside <=> alpha,alpha-Trehalose. 1-alpha-D-[(1->4)-alpha-D-Glucosyl](n-1)-alpha-D-glucopyranoside + H2O <=> alpha,alpha-Trehalose + Maltodextrin (R11256, EC 3.2.1.141). Catalysed by maltooligosyltrehalose trehalohydrolase: AU252_17210.

Reaction sequence 17:
(1) Ammonia <=> L-Glutamine. ATP + L-Glutamate + Ammonia <=> ADP + Orthophosphate + L-Glutamine (R00253, EC 6.3.1.2). Catalysed by glutamine synthetase: AU252_02395, AU252_02415, AU252_13155, AU252_13215.

This pathway is Biosynthesis of secondary metabolites - Pseudarthrobacter sulfonivorans.
KEGG pathway psul01110
Class: Pathway map
